KBase model GCF_000024185.1: Lipopolysaccharide biosynthesis
Organism: Methanobrevibacter ruminantium M1
18 reactions.
The model file names no subsystems; reactions are grouped by the subsystem or pathway that their identifiers have in BiGG, VMH, KEGG or MetaCyc, so a group may be only a fragment of its pathway.

1. phosphoenolpyruvate:D-arabinose-5-phosphate C-(1-carboxyvinyl)transferase (phosphate-hydrolysing, 2-carboxy-2-oxoethyl-forming) (rxn02331_c0), EC 2.5.1.55, 4.1.2.16
   H2O + Phosphoenolpyruvate + D-Arabinose5-phosphate -> Phosphate + 3-Deoxy-D-manno-octulosonate8-phosphate  (cytosol)

2. 3-Deoxy-D-manno-octulosonate-8-phosphate 8-phosphohydrolase (rxn02404_c0), EC 3.1.3.45
   H2O + 3-Deoxy-D-manno-octulosonate8-phosphate -> Phosphate + KDO  (cytosol)

3. CTP:3-deoxy-D-manno-octulosonate cytidylyltransferase (rxn02405_c0), EC 2.7.7.38
   CTP + KDO -> PPi + H+ + CMP-KDO  (cytosol)

4. CMP-3-deoxy-D-manno-oct-2-ulosonate:lipid IVA 3-deoxy-D-manno-oct-2-ulosonate transferase (rxn03182_c0), EC 2.4.99.12
   CMP-KDO + Lipid IV(A) -> CMP + H+ + KDO-lipid IV(A)  (cytosol)

5. CMP-3-deoxy-D-manno-oct-2-ulosonate:(KDO)-lipid IVA 3-deoxy-D-manno-oct-2-ulosonate transferase (rxn03439_c0), EC 2.4.99.13
   CMP-KDO + KDO-lipid IV(A) -> CMP + H+ + kdo2-lipid iva  (cytosol)

6. Endotoxin Synthesis (lauroyl transferase) (rxn06865_c0), EC 2.3.1.-, 2.3.1.241
   kdo2-lipid iva + Dodecanoyl-ACP -> Lauroyl-KDO2-lipid IV(A) + ACP  (cytosol)

7. Endotoxin Synthesis (myristoyl transferase) (rxn06848_c0), EC 2.3.1.-
   Lauroyl-KDO2-lipid IV(A) + Myristoyl-ACP -> kdo2-lipid a + ACP  (cytosol)

8. (R)-3-Hydroxytetradecanoly-[acyl-carrier-protein]:UDP-N-acetyl-glucosamine 3-O-(3-hydroxytetradecanoyl)transferase (rxn06729_c0), EC 2.3.1.129
   UDP-N-acetylglucosamine + H+ + HMA -> UDP-3-O-(beta-hydroxymyristoyl)-N-acetylglucosamine + ACP  (cytosol)

9. UDP-3-O-[(3R)-3-hydroxymyristoyl]-N-acetylglucosamine amidohydrolase (rxn03146_c0), EC 3.5.1.108
   H2O + UDP-3-O-(beta-hydroxymyristoyl)-N-acetylglucosamine -> Acetate + UDP-3-O-(beta-hydroxymyristoyl)-D-glucosamine  (cytosol)

10. (3R)-3-hydroxymyristoyl-[acyl-carrier protein]:UDP-3-O-[(3R)-3-hydroxymyristoyl]-alpha-D-glucosamine N-acetyltransferase (rxn06723_c0), EC 2.3.1.191
   UDP-3-O-(beta-hydroxymyristoyl)-D-glucosamine + HMA -> UDP-2,3-bis(3-hydroxytetradecanoyl)glucosamine + ACP  (cytosol)

11. UDP-2,3-bis(3-hydroxytetradecanoyl)glucosamine:2,3-bis-(3-hydroxytetradecanoyl)-alpha-D-glucosaminyl-1-phosphate 2,3-bis(3-hydroxytetradecanoyl)-glucosaminyltransferase (rxn03159_c0), EC 2.4.1.182
   UDP-2,3-bis(3-hydroxytetradecanoyl)glucosamine + Lipid X -> UDP + Lipid A disaccharide  (cytosol)

12. ATP:2,3,2',3'-tetrakis(3-hydroxytetradecanoyl)-D-glucosaminyl-beta-D-1,6-glucosaminyl-alpha-phosphate 4-O'-phosphotransferase (rxn03181_c0), EC 2.7.1.130
   ATP + Lipid A disaccharide -> ADP + H+ + Lipid IV(A)  (cytosol)

13. UDP-2,3-bis[(3R)-3-hydroxymyristoyl]-alpha-D-glucosamine 2,3-bis[(3R)-3-hydroxymyristoyl]-beta-D-glucosaminyl 1-phosphate phosphohydrolase (rxn03130_c0), EC 3.6.1.54
   H2O + UDP-2,3-bis(3-hydroxytetradecanoyl)glucosamine -> 2 H+ + UMP + Lipid X  (cytosol)

14. D-glycero-beta-D-manno-heptose-7-phosphate aldose-ketose-isomerase (rxn03917_c0), EC 5.3.1.28
   Sedoheptulose7-phosphate -> D-Glycero-D-manno-heptose7-phosphate  (cytosol)

15. ATP:D-glycero-beta-D-manno-heptose 7-phosphate 1-phosphotransferase (rxn03918_c0), EC 2.7.1.167
   ATP + D-Glycero-D-manno-heptose7-phosphate -> ADP + H+ + D-Glycero-D-manno-heptose1-7-bisphosphate  (cytosol)

16. D-glycero-beta-D-manno-heptose 1,7-bisphosphate 7-phosphohydrolase (rxn03919_c0), EC 3.1.3.82
   H2O + D-Glycero-D-manno-heptose1-7-bisphosphate -> Phosphate + D-Glycero-D-manno-heptose1-phosphate  (cytosol)

17. ATP:D-glycero-beta-D-manno-heptose 1-phosphate adenylyltransferase (rxn03916_c0), EC 2.7.7.70
   ATP + D-Glycero-D-manno-heptose1-phosphate -> PPi + ADP-D-glycero-D-manno-heptose  (cytosol)

18. ADP-D-glycero-D-manno-heptose 6-epimerase (rxn03511_c0), EC 5.1.3.20
   ADP-D-glycero-D-manno-heptose -> ADP-L-glycero-D-manno-heptose  (cytosol)